Nitrogen metabolism in Campylobacter concisus
Subsystem of 199.901 (emmamglass/PATHGENN), a genome-scale metabolic model of Campylobacter concisus. It holds 6 reactions and 7 genes.
The model file names no subsystems; reactions are grouped by the subsystem or pathway that their identifiers have in BiGG, VMH, KEGG or MetaCyc, so a group may be only a fragment of its pathway.
Identifiers like cco:CCC13826_0719 are KEGG genes, often of other species, which seem to stand in for this genome's matching genes.

reaction | equation | compartment | EC | gene rule | PMID
ATP:carbamate phosphotransferase | Carbamate + ATP <-> ADP + Carbamoylphosphate | cytosol | 2.7.2.2 | haxi:HAALTHF_04080n or cco:CCC13826_0719 or cco:CCC13826_2127 | -
ethylnitronate:oxygen 2-oxidoreductase (nitrite-forming) | Ethylnitronate + O2 + FMNH2 + H+ <-> FMN + Nitrite + H2O + Acetaldehyde | cytosol | 1.13.12.16 | cco:CCC13826_0498 | -
ammonia:ferricytochrome-c oxidoreductase | 2 H2O + NH3 + 6 Cytochrome c3+ <-> 7 H+ + Nitrite + 6 Cytochrome c2+ | cytosol | 1.7.2.2 | hbi:HBZC1_10540 | -
Nitrile aminohydrolase | R-CN + 2 H2O <-> Carboxylic acid + NH3 | cytosol | 3.5.5.1, 3.5.5.2, 3.5.5.5 | ccv:CCV52592_0982 | -
Hydroxylamine Reductase (Nadh) | Hydroxylamine + NADH + 2 H+ -> H2O + NAD + NH3 | cytosol | 1.7.1.10, 1.7.99.1 | cco:CCC13826_1540 | -
Nitrite Reductase (Nad(P)H) | 2 H2O + 3 NADP + NH3 -> 3 NADPH + 4 H+ + Nitrite | cytosol | 1.7.1.4 | - | -

Genes: haxi:HAALTHF_04080n, cco:CCC13826_0719, cco:CCC13826_2127, cco:CCC13826_0498, ccv:CCV52592_0982, hbi:HBZC1_10540, cco:CCC13826_1540